One subsystem of GCA_029023865.1 (dienerlab/2026_strain_course), a genome-scale metabolic model of an organism or community that the file does not name: 8 reactions and 5 genes.

1. 3-phospho-D-glycerate 1,2-phosphomutase, EC 5.4.2.11
   H+ + 1,3-Bisphospho-D-glycerate => DPG  (cytosol)
   Genes: CP118969_1_342

2. 2,3-bisphospho-D-glycerate 2-phosphohydrolase, EC 5.4.2.11
   H2O + DPG => Phosphate + 2 H+ + 3-Phosphoglycerate  (cytosol)
   Genes: CP118969_1_342

3. 2-Phospho-D-glycerate 2,3-phosphomutase, EC 5.4.2.11
   2-Phospho-D-glycerate <=> 3-Phosphoglycerate  (cytosol)
   Genes: CP118969_1_342

4. 3-Phospho-D-erythronate hydro-lyase, EC 4.2.1.11
   3-Phospho-D-erythronate <=> H2O + Phosphoenol-4-deoxy-3-tetrulosonate  (cytosol)
   Genes: CP118969_1_1868 or CP118969_1_276

5. ATP:(R)-glycerate 2-phosphotransferase, EC 2.7.1.165
   ATP + Glycerate => H+ + ADP + 2-Phospho-D-glycerate  (cytosol)
   Genes: CP118969_1_1672

6. 2-phospho-D-glycerate hydro-lyase (phosphoenolpyruvate-forming), EC 4.2.1.11
   2-Phospho-D-glycerate <=> H2O + Phosphoenolpyruvate  (cytosol)
   Genes: CP118969_1_1868 or CP118969_1_276

7. 5,10-Methylenetetrahydrofolate:glycine hydroxymethyltransferase, EC 2.1.2.1
   H2O + Glycine + 5-10-Methylenetetrahydrofolate <=> L-Serine + Tetrahydrofolate  (cytosol)
   Genes: CP118969_1_1907

8. 5,10-methylenetetrahydromethanopterin:glycine hydroxymethyltransferase, EC 2.1.2.1
   L-Serine + H4MPT => H2O + Glycine + 5,10-Methylenetetrahydromethanopterin  (cytosol)
   Genes: CP118969_1_1907 Closed in the default model.

Genes: CP118969_1_1868, CP118969_1_276, CP118969_1_1907, CP118969_1_342, CP118969_1_1672

Subsystem: formaldehyde assimilation I (serine pathway)